Biosynthesis of cofactors - Clostridium drakei
KEGG pathway cdrk01240
Organism: Clostridium drakei (Prokaryotes > Bacteria > Clostridia > Clostridium)
Derived from the reference map by orthology, which does not show that the pathway is active here.
Class: Pathway map

## Cobalamin biosynthesis, anaerobic, uroporphyrinogen III => sirohydrochlorin => cobyrinate a,c-diamide (module M00924, complete in this genome)
1. Uroporphyrinogen III => Precorrin 2. 2 S-Adenosyl-L-methionine + Uroporphyrinogen III <=> 2 S-Adenosyl-L-homocysteine + Precorrin 2 (R03194, EC 2.1.1.107). Catalysed by uroporphyrinogen III methyltransferase / synthase: B9W14_19505.
2. Precorrin 2 => Sirohydrochlorin. Precorrin 2 + NAD+ <=> Sirohydrochlorin + NADH + H+ (R03947, EC 1.3.1.76). Catalysed by precorrin-2 dehydrogenase: B9W14_19515.
3. Sirohydrochlorin => Cobalt-sirohydrochlorin. Sirohydrochlorin + Cobalt ion <=> Cobalt-sirohydrochlorin + 2 H+ (R05807, EC 4.99.1.3). Catalysed by sirohydrochlorin cobaltochelatase: B9W14_19435.
4. Cobalt-sirohydrochlorin => Cobalt-factor III. Cobalt-sirohydrochlorin + S-Adenosyl-L-methionine <=> Cobalt-factor III + S-Adenosyl-L-homocysteine (R05808, EC 2.1.1.151). Catalysed by precorrin-2/cobalt-factor-2 C20-methyltransferase: B9W14_19455.
5. Cobalt-factor III => Cobalt-precorrin 4. S-Adenosyl-L-methionine + Cobalt-factor III + Reduced acceptor <=> S-Adenosyl-L-homocysteine + Cobalt-precorrin 4 + Acceptor (R11580, EC 2.1.1.272). Catalysed by precorrin-3B C17-methyltransferase / cobalt-factor III methyltransferase: B9W14_19440.
6. Cobalt-precorrin 4 => Cobalt-precorrin 5A. Cobalt-precorrin 4 + S-Adenosyl-L-methionine <=> Cobalt-precorrin 5A + S-Adenosyl-L-homocysteine (R05810, EC 2.1.1.271). Catalysed by precorrin-4/cobalt-precorrin-4 C11-methyltransferase: B9W14_19450.
7. Cobalt-precorrin 5A => Cobalt-precorrin 5B. Cobalt-precorrin 5A + H2O <=> Cobalt-precorrin 5B + Acetaldehyde (R07772, EC 3.7.1.12). Catalysed by cobalt-precorrin 5A hydrolase: B9W14_19445.
8. Cobalt-precorrin 5B => Cobalt-precorrin 6. Cobalt-precorrin 5B + S-Adenosyl-L-methionine <=> Cobalt-precorrin 6 + S-Adenosyl-L-homocysteine (R07773, EC 2.1.1.195). Catalysed by cobalt-precorrin-5B (C1)-methyltransferase: B9W14_19475.
9. Cobalt-precorrin 6 => Cobalt-dihydro-precorrin 6. Cobalt-precorrin 6 + NADH + H+ <=> Cobalt-dihydro-precorrin 6 + NAD+ (R05812, EC 1.3.1.106). Catalysed by precorrin-6A/cobalt-precorrin-6A reductase: B9W14_15735, B9W14_19430.
10. Cobalt-dihydro-precorrin 6 => Cobalt-precorrin 7. Cobalt-dihydro-precorrin 6 + S-Adenosyl-L-methionine <=> Cobalt-precorrin 7 + S-Adenosyl-L-homocysteine + CO2 (R07774, EC 2.1.1.196). Catalysed by cobalt-precorrin-6B (C15)-methyltransferase: B9W14_19460.
11. Cobalt-precorrin 7 => Cobalt-precorrin 8. Cobalt-precorrin 7 + S-Adenosyl-L-methionine <=> Cobalt-precorrin 8 + S-Adenosyl-L-homocysteine (R07775, EC 2.1.1.289). Catalysed by cobalt-precorrin-7 (C5)-methyltransferase: B9W14_19465.
12. Cobalt-precorrin 8 <=> Cobyrinate (R05814, EC 5.4.99.60). Catalysed by precorrin-8X/cobalt-precorrin-8 methylmutase: cbiC (B9W14_19480).
13. Cobyrinate => Cob(II)yrinate a,c diamide. Cobyrinate + 2 L-Glutamine + 2 ATP + 2 H2O <=> Cob(II)yrinate a,c diamide + 2 L-Glutamate + 2 ADP + 2 Orthophosphate (R05815, EC 6.3.5.11). Catalysed by cobyrinic acid a,c-diamide synthase: B9W14_19490.

## Cobalamin biosynthesis, cobyrinate a,c-diamide => cobalamin (module M00122, complete in this genome)
1. Cob(II)yrinate a,c diamide => Adenosyl cobyrinate a,c diamide. 2 ATP + 2 Cob(II)yrinate a,c diamide + [Reduced NADPH---hemoprotein reductase] <=> 2 Triphosphate + 2 Adenosyl cobyrinate a,c diamide + [Oxidized NADPH---hemoprotein reductase] (R12184, EC 2.5.1.17). Catalysed by cob(I)alamin adenosyltransferase: B9W14_19420.
2. Adenosyl cobyrinate a,c diamide => Adenosyl cobyrinate hexaamide. Adenosyl cobyrinate a,c diamide + 4 L-Glutamine + 4 ATP + 4 H2O <=> Adenosyl cobyrinate hexaamide + 4 L-Glutamate + 4 Orthophosphate + 4 ADP (R05225, EC 6.3.5.10). Catalysed by adenosylcobyric acid synthase: B9W14_19535.
3. Adenosyl cobyrinate hexaamide => Adenosyl cobinamide. ATP + Adenosyl cobyrinate hexaamide + (R)-1-Aminopropan-2-ol <=> ADP + Orthophosphate + Adenosyl cobinamide (R07302, EC 6.3.1.10). Catalysed by adenosylcobinamide-phosphate synthase: B9W14_19530.
4. Adenosyl cobinamide => Adenosyl cobinamide phosphate. Adenosyl cobinamide + ATP <=> Adenosyl cobinamide phosphate + ADP (R05221, EC 2.7.1.156). Catalysed by adenosylcobinamide kinase / adenosylcobinamide-phosphate guanylyltransferase: B9W14_21625. Alternatively: Adenosyl cobinamide + GTP <=> Adenosyl cobinamide phosphate + GDP (R06558, EC 2.7.1.156). Catalysed by adenosylcobinamide kinase / adenosylcobinamide-phosphate guanylyltransferase: B9W14_21625.
* Alternative to steps 3-4: Adenosyl cobyrinate hexaamide => Adenosyl cobinamide phosphate. Adenosyl cobyrinate hexaamide + D-1-Aminopropan-2-ol O-phosphate + ATP <=> Adenosyl cobinamide phosphate + ADP + Orthophosphate (R06529, EC 6.3.1.10). Catalysed by adenosylcobinamide-phosphate synthase: B9W14_19530.
5. Adenosyl cobinamide phosphate => Adenosine-GDP-cobinamide. Adenosyl cobinamide phosphate + GTP <=> Adenosine-GDP-cobinamide + Diphosphate (R05222, EC 2.7.7.62). Catalysed by adenosylcobinamide kinase / adenosylcobinamide-phosphate guanylyltransferase: B9W14_21625.
6. New starting compound: Dimethylbenzimidazole => N1-(5-Phospho-alpha-D-ribosyl)-5,6-dimethylbenzimidazole. Nicotinate D-ribonucleotide + Dimethylbenzimidazole <=> Nicotinate + N1-(5-Phospho-alpha-D-ribosyl)-5,6-dimethylbenzimidazole + H+ (R04148, EC 2.4.2.21). Catalysed by nicotinate-nucleotide--dimethylbenzimidazole phosphoribosyltransferase: B9W14_19485.
7. N1-(5-Phospho-alpha-D-ribosyl)-5,6-dimethylbenzimidazole => alpha-Ribazole. N1-(5-Phospho-alpha-D-ribosyl)-5,6-dimethylbenzimidazole + H2O <=> alpha-Ribazole + Orthophosphate (R04594, EC 3.1.3.73). Catalysed by alpha-ribazole phosphatase: B9W14_03755, B9W14_21635.
8. Adenosine-GDP-cobinamide + alpha-Ribazole => Cobamide coenzyme. Cobamide coenzyme + GMP <=> Adenosine-GDP-cobinamide + alpha-Ribazole (R05223, EC 2.7.8.26). Catalysed by adenosylcobinamide-GDP ribazoletransferase: B9W14_21630.

## De novo pyrimidine biosynthesis, glutamine (+ PRPP) => UMP (module M00051, complete in this genome)
1. L-Glutamine => Carbamoyl phosphate. 2 ATP + L-Glutamine + HCO3- + H2O <=> 2 ADP + Orthophosphate + L-Glutamate + Carbamoyl phosphate (R00575, EC 6.3.5.5). Catalysed by carbamoyl-phosphate synthase large subunit: B9W14_14265, B9W14_21710; carbamoyl-phosphate synthase small subunit: B9W14_14270, B9W14_21715.
2. Carbamoyl phosphate => N-Carbamoyl-L-aspartate. Carbamoyl phosphate + L-Aspartate <=> Orthophosphate + N-Carbamoyl-L-aspartate (R01397, EC 2.1.3.2). Catalysed by aspartate carbamoyltransferase catalytic subunit: B9W14_21750; aspartate carbamoyltransferase regulatory subunit: B9W14_21745.
3. N-Carbamoyl-L-aspartate => (S)-Dihydroorotate. (S)-Dihydroorotate + H2O <=> N-Carbamoyl-L-aspartate (R01993, EC 3.5.2.3). Catalysed by dihydroorotase: B9W14_20625, B9W14_21740.
4. (S)-Dihydroorotate => Orotate. (S)-Dihydroorotate + NAD+ <=> Orotate + H+ + NADH (R01869, EC 1.3.1.14). Catalysed by dihydroorotate dehydrogenase electron transfer subunit: B9W14_21430, B9W14_21730; dihydroorotate dehydrogenase (NAD+) catalytic subunit: B9W14_21725.
5. Orotate + 5-Phospho-alpha-D-ribose 1-diphosphate => Orotidine 5'-phosphate. Orotidine 5'-phosphate + Diphosphate <=> Orotate + 5-Phospho-alpha-D-ribose 1-diphosphate (R01870, EC 2.4.2.10). Catalysed by orotate phosphoribosyltransferase: B9W14_21720.
6. Orotidine 5'-phosphate => UMP. Orotidine 5'-phosphate <=> UMP + CO2 (R00965, EC 4.1.1.23). Catalysed by orotidine-5'-phosphate decarboxylase: B9W14_21735.

## NAD biosynthesis, aspartate => quinolinate => NAD (module M00115, complete in this genome)
1. L-Aspartate => Iminoaspartate. L-Aspartate + Oxygen <=> Iminoaspartate + Hydrogen peroxide (R00481, EC 1.4.3.16). Catalysed by L-aspartate oxidase: B9W14_19175.
2. Iminoaspartate => Quinolinate. Quinolinate + 2 H2O + Orthophosphate <=> Iminoaspartate + Glycerone phosphate (R04292, EC 2.5.1.72). Catalysed by quinolinate synthase: B9W14_19170.
3. Quinolinate => Nicotinate D-ribonucleotide. Nicotinate D-ribonucleotide + Diphosphate + CO2 <=> Quinolinate + 5-Phospho-alpha-D-ribose 1-diphosphate (R03348, EC 2.4.2.19). Catalysed by nicotinate-nucleotide pyrophosphorylase (carboxylating): B9W14_19180.
4. Nicotinate D-ribonucleotide => Deamino-NAD+. ATP + Nicotinate D-ribonucleotide <=> Diphosphate + Deamino-NAD+ (R03005, EC 2.7.7.18). Catalysed by nicotinate-nucleotide adenylyltransferase: B9W14_19915.
5. Deamino-NAD+ => NAD+. ATP + Deamino-NAD+ + L-Glutamine + H2O <=> AMP + Diphosphate + NAD+ + L-Glutamate (R00257, EC 6.3.5.1). Catalysed by NAD+ synthase (glutamine-hydrolysing): B9W14_01500.

## Coenzyme A biosynthesis, pantothenate => CoA (module M00120, complete in this genome)
1. Pantothenate => D-4'-Phosphopantothenate. ATP + Pantothenate <=> ADP + D-4'-Phosphopantothenate (R03018, EC 2.7.1.33). Catalysed by type III pantothenate kinase: B9W14_23880.
2. D-4'-Phosphopantothenate => (R)-4'-Phosphopantothenoyl-L-cysteine. CTP + D-4'-Phosphopantothenate + L-Cysteine <=> CMP + Diphosphate + (R)-4'-Phosphopantothenoyl-L-cysteine (R04231, EC 6.3.2.5). Catalysed by phosphopantothenoylcysteine decarboxylase / phosphopantothenate---cysteine ligase: B9W14_05335.
3. (R)-4'-Phosphopantothenoyl-L-cysteine => Pantetheine 4'-phosphate. (R)-4'-Phosphopantothenoyl-L-cysteine <=> Pantetheine 4'-phosphate + CO2 (R03269, EC 4.1.1.36). Catalysed by phosphopantothenoylcysteine decarboxylase / phosphopantothenate---cysteine ligase: B9W14_05335.
4. Pantetheine 4'-phosphate => Dephospho-CoA. ATP + Pantetheine 4'-phosphate <=> Diphosphate + Dephospho-CoA (R03035, EC 2.7.7.3). Catalysed by pantetheine-phosphate adenylyltransferase: B9W14_05425.
5. Dephospho-CoA => CoA. ATP + Dephospho-CoA <=> ADP + CoA (R00130, EC 2.7.1.24). Catalysed by dephospho-CoA kinase: B9W14_20460.

## C1-unit interconversion, prokaryotes (module M00140, complete in this genome)
1. Tetrahydrofolate => 5,10-Methylenetetrahydrofolate. 5,10-Methylenetetrahydrofolate + Glycine + H2O <=> Tetrahydrofolate + L-Serine (R00945, EC 2.1.2.1). Catalysed by glycine hydroxymethyltransferase: B9W14_04940.
2. 5,10-Methylenetetrahydrofolate <=> 5,10-Methenyltetrahydrofolate. 5,10-Methylenetetrahydrofolate + NADP+ <=> 5,10-Methenyltetrahydrofolate + NADPH (R01220, EC 1.5.1.5). Catalysed by methylenetetrahydrofolate dehydrogenase (NADP+) / methenyltetrahydrofolate cyclohydrolase: B9W14_22290.
3. 5,10-Methenyltetrahydrofolate <=> 10-Formyltetrahydrofolate. 5,10-Methenyltetrahydrofolate + H2O <=> 10-Formyltetrahydrofolate + H+ (R01655, EC 3.5.4.9). Catalysed by methylenetetrahydrofolate dehydrogenase (NADP+) / methenyltetrahydrofolate cyclohydrolase: B9W14_22290; methenyltetrahydrofolate cyclohydrolase: B9W14_01365, B9W14_22295.
4. 10-Formyltetrahydrofolate => Tetrahydrofolate. Tetrahydrofolate + Formate + ATP <=> ADP + Orthophosphate + 10-Formyltetrahydrofolate (R00943, EC 6.3.4.3). Catalysed by formate--tetrahydrofolate ligase: B9W14_20475, B9W14_22300.

## Heme biosynthesis, archaea, siroheme => heme (module M00847, complete in this genome)
1. Siroheme => 12,18-Didecarboxysiroheme. Siroheme <=> 12,18-Didecarboxysiroheme + 2 CO2 (R12000, EC 4.1.1.111). Catalysed by siroheme decarboxylase: B9W14_06485, B9W14_06555.
2. 12,18-Didecarboxysiroheme <=> Fe-coproporphyrin III (R12001). Catalysed by Fe-coproporphyrin III synthase: B9W14_06475.
3. Fe-coproporphyrin III => Heme. Fe-coproporphyrin III + 2 S-Adenosyl-L-methionine <=> Heme + 2 CO2 + 2 5'-Deoxyadenosine + 2 L-Methionine (R12002, EC 1.3.98.6). Catalysed by AdoMet-dependent heme synthase: B9W14_06480.

## Riboflavin biosynthesis, plants and bacteria, GTP => riboflavin/FMN/FAD (module M00125, partly present)
1. GTP => 2,5-Diamino-6-(5-phospho-D-ribosylamino)pyrimidin-4(3H)-one. GTP + 4 H2O <=> Formate + 2,5-Diamino-6-(5-phospho-D-ribosylamino)pyrimidin-4(3H)-one + 2 Orthophosphate (R00425, EC 3.5.4.25). Catalysed by 3,4-dihydroxy 2-butanone 4-phosphate synthase / GTP cyclohydrolase II: B9W14_02295.
2. 2,5-Diamino-6-(5-phospho-D-ribosylamino)pyrimidin-4(3H)-one => 5-Amino-6-(5'-phosphoribosylamino)uracil. 2,5-Diamino-6-(5-phospho-D-ribosylamino)pyrimidin-4(3H)-one + H2O <=> 5-Amino-6-(5'-phosphoribosylamino)uracil + Ammonia (R03459, EC 3.5.4.26). Catalysed by diaminohydroxyphosphoribosylaminopyrimidine deaminase / 5-amino-6-(5-phosphoribosylamino)uracil reductase: B9W14_02285.
3. 5-Amino-6-(5'-phosphoribosylamino)uracil => 5-Amino-6-(5'-phospho-D-ribitylamino)uracil. 5-Amino-6-(5'-phospho-D-ribitylamino)uracil + NADP+ <=> 5-Amino-6-(5'-phosphoribosylamino)uracil + NADPH + H+ (R03458, EC 1.1.1.193). Catalysed by diaminohydroxyphosphoribosylaminopyrimidine deaminase / 5-amino-6-(5-phosphoribosylamino)uracil reductase: B9W14_02285.
4. 5-Amino-6-(5'-phospho-D-ribitylamino)uracil => 5-Amino-6-(1-D-ribitylamino)uracil. Reaction R07280. No gene is listed for this step.
5. New starting compound: D-Ribulose 5-phosphate => L-3,4-Dihydroxybutan-2-one 4-phosphate. D-Ribulose 5-phosphate <=> L-3,4-Dihydroxybutan-2-one 4-phosphate + Formate (R07281, EC 4.1.99.12). Catalysed by 3,4-dihydroxy 2-butanone 4-phosphate synthase / GTP cyclohydrolase II: B9W14_02295.
6. 5-Amino-6-(1-D-ribitylamino)uracil + L-3,4-Dihydroxybutan-2-one 4-phosphate => 6,7-Dimethyl-8-(D-ribityl)lumazine. 5-Amino-6-(1-D-ribitylamino)uracil + L-3,4-Dihydroxybutan-2-one 4-phosphate <=> 6,7-Dimethyl-8-(D-ribityl)lumazine + 2 H2O + Orthophosphate (R04457, EC 2.5.1.78). Catalysed by 6,7-dimethyl-8-ribityllumazine synthase: B9W14_02300.
7. 6,7-Dimethyl-8-(D-ribityl)lumazine => Riboflavin. 2 6,7-Dimethyl-8-(D-ribityl)lumazine <=> Riboflavin + 5-Amino-6-(1-D-ribitylamino)uracil (R00066, EC 2.5.1.9). Catalysed by riboflavin synthase: B9W14_02290.
8. Riboflavin => FMN. ATP + Riboflavin <=> ADP + FMN (R00549, EC 2.7.1.26). Catalysed by riboflavin kinase / FMN adenylyltransferase: B9W14_05675.
9. FMN => FAD. ATP + FMN <=> Diphosphate + FAD (R00161, EC 2.7.7.2). Catalysed by riboflavin kinase / FMN adenylyltransferase: B9W14_05675.

## Heme biosynthesis, plants and bacteria, glutamate => heme (module M00121, partly present)
1. L-Glutamate => L-Glutamyl-tRNA(Glu). tRNA(Glu) + L-Glutamate + ATP <=> L-Glutamyl-tRNA(Glu) + Diphosphate + AMP (R05578, EC 6.1.1.17). Catalysed by glutamyl-tRNA synthetase: B9W14_07385.
2. L-Glutamyl-tRNA(Glu) => (S)-4-Amino-5-oxopentanoate. L-Glutamyl-tRNA(Glu) + NADPH + H+ <=> (S)-4-Amino-5-oxopentanoate + tRNA(Glu) + NADP+ (R04109, EC 1.2.1.70). Catalysed by glutamyl-tRNA reductase: B9W14_19520.
3. (S)-4-Amino-5-oxopentanoate => 5-Aminolevulinate. 5-Aminolevulinate <=> (S)-4-Amino-5-oxopentanoate (R02272, EC 5.4.3.8). Catalysed by glutamate-1-semialdehyde 2,1-aminomutase: B9W14_19495.
4. 5-Aminolevulinate => Porphobilinogen. 2 5-Aminolevulinate <=> Porphobilinogen + 2 H2O (R00036, EC 4.2.1.24). Catalysed by porphobilinogen synthase: B9W14_19500.
5. Porphobilinogen => Hydroxymethylbilane. 4 Porphobilinogen + H2O <=> Hydroxymethylbilane + 4 Ammonia (R00084, EC 2.5.1.61). Catalysed by hydroxymethylbilane synthase: B9W14_19510.
6. Hydroxymethylbilane => Uroporphyrinogen III. Hydroxymethylbilane <=> Uroporphyrinogen III + H2O (R03165, EC 4.2.1.75). Catalysed by uroporphyrinogen III methyltransferase / synthase: B9W14_19505.
7. Uroporphyrinogen III => Coproporphyrinogen III. Uroporphyrinogen III <=> Coproporphyrinogen III + 4 CO2 (R03197, EC 4.1.1.37). Catalysed by uroporphyrinogen decarboxylase: B9W14_03675, B9W14_11755, B9W14_17055.
8. Coproporphyrinogen III => Protoporphyrinogen IX. Reaction R03220 or R06895. No gene is listed for this step.
9. Protoporphyrinogen IX => Protoporphyrin. Protoporphyrinogen IX + 3 Quinone <=> Protoporphyrin + 3 Hydroquinone (R09489, EC 1.3.5.3). Catalysed by menaquinone-dependent protoporphyrinogen oxidase: B9W14_02335.
10. Protoporphyrin => Heme. Reaction R00310. No gene is listed for this step.

## Cobalamin biosynthesis, aerobic, uroporphyrinogen III => precorrin 2 => cobyrinate a,c-diamide (module M00925, partly present)
1. Uroporphyrinogen III => Precorrin 2. Reaction R03194 (B9W14_19505), as in step 1 of module M00924.
2. Precorrin 2 => Precorrin 3A. S-Adenosyl-L-methionine + Precorrin 2 <=> S-Adenosyl-L-homocysteine + Precorrin 3A + H+ (R03948, EC 2.1.1.130). Catalysed by precorrin-2/cobalt-factor-2 C20-methyltransferase: B9W14_19455.
3. Precorrin 3A => Precorrin 3B. Reaction R05217. No gene is listed for this step.
4. Precorrin 3B => Precorrin 4. S-Adenosyl-L-methionine + Precorrin 3B <=> S-Adenosyl-L-homocysteine + Precorrin 4 (R05180, EC 2.1.1.131). Catalysed by precorrin-3B C17-methyltransferase / cobalt-factor III methyltransferase: B9W14_19440.
5. Precorrin 4 => Precorrin 5. S-Adenosyl-L-methionine + Precorrin 4 <=> S-Adenosyl-L-homocysteine + Precorrin 5 (R05181, EC 2.1.1.133). Catalysed by precorrin-4/cobalt-precorrin-4 C11-methyltransferase: B9W14_19450.
6. Precorrin 5 => Precorrin 6X. Reaction R05219. No gene is listed for this step.
7. Precorrin 6X => Precorrin 6Y. Precorrin 6Y + NADP+ <=> Precorrin 6X + NADPH + H+ (R05150, EC 1.3.1.54). Catalysed by precorrin-6A/cobalt-precorrin-6A reductase: B9W14_15735, B9W14_19430.
8. Precorrin 6Y => Precorrin 8X. Reaction R05149. No gene is listed for this step.
9. Precorrin 8X <=> Hydrogenobyrinate (R05177, EC 5.4.99.61). Catalysed by precorrin-8X/cobalt-precorrin-8 methylmutase: cbiC.
10. Hydrogenobyrinate => Hydrogenobyrinate a,c diamide. Hydrogenobyrinate + 2 L-Glutamine + 2 ATP + 2 H2O <=> Hydrogenobyrinate a,c diamide + 2 Orthophosphate + 2 L-Glutamate + 2 ADP (R05224, EC 6.3.5.9). Catalysed by cobyrinic acid a,c-diamide synthase: B9W14_19490.
11. Hydrogenobyrinate a,c diamide => Cob(II)yrinate a,c diamide. Reaction R05227. No gene is listed for this step.

## Pimeloyl-ACP biosynthesis, BioC-BioH pathway, malonyl-ACP => pimeloyl-ACP (module M00572, partly present)
1. Malonyl-[acyl-carrier protein] => Malonyl-[acp] methyl ester. Reaction R09543. No gene is listed for this step.
2. Malonyl-[acp] methyl ester => 3-Ketoglutaryl-[acp] methyl ester. Malonyl-[acp] methyl ester + Malonyl-[acyl-carrier protein] <=> 3-Ketoglutaryl-[acp] methyl ester + CO2 + Acyl-carrier protein (R10115, EC 2.3.1.179). Catalysed by 3-oxoacyl-[acyl-carrier-protein] synthase II: B9W14_24255.
3. 3-Ketoglutaryl-[acp] methyl ester => 3-Hydroxyglutaryl-[acp] methyl ester. 3-Ketoglutaryl-[acp] methyl ester + NADPH + H+ <=> 3-Hydroxyglutaryl-[acp] methyl ester + NADP+ (R10116, EC 1.1.1.100). Catalysed by 3-oxoacyl-[acyl-carrier protein] reductase: B9W14_15270, B9W14_16465, B9W14_19290, B9W14_21045, B9W14_24260.
4. 3-Hydroxyglutaryl-[acp] methyl ester => Enoylglutaryl-[acp] methyl ester. 3-Hydroxyglutaryl-[acp] methyl ester <=> Enoylglutaryl-[acp] methyl ester + H2O (R10117, EC 4.2.1.59). Catalysed by 3-hydroxyacyl-[acyl-carrier-protein] dehydratase: B9W14_24245.
5. Enoylglutaryl-[acp] methyl ester => Glutaryl-[acp] methyl ester. Reaction R10118. No gene is listed for this step.
6. Glutaryl-[acp] methyl ester => 3-Ketopimeloyl-[acp] methyl ester. Glutaryl-[acp] methyl ester + Malonyl-[acyl-carrier protein] <=> 3-Ketopimeloyl-[acp] methyl ester + CO2 + Acyl-carrier protein (R10119, EC 2.3.1.179). Catalysed by 3-oxoacyl-[acyl-carrier-protein] synthase II: B9W14_24255.
7. 3-Ketopimeloyl-[acp] methyl ester => 3-Hydroxypimeloyl-[acp] methyl ester. 3-Ketopimeloyl-[acp] methyl ester + NADPH + H+ <=> 3-Hydroxypimeloyl-[acp] methyl ester + NADP+ (R10120, EC 1.1.1.100). Catalysed by 3-oxoacyl-[acyl-carrier protein] reductase: B9W14_15270, B9W14_16465, B9W14_19290, B9W14_21045, B9W14_24260.
8. 3-Hydroxypimeloyl-[acp] methyl ester => Enoylpimeloyl-[acp] methyl ester. 3-Hydroxypimeloyl-[acp] methyl ester <=> Enoylpimeloyl-[acp] methyl ester + H2O (R10121, EC 4.2.1.59). Catalysed by 3-hydroxyacyl-[acyl-carrier-protein] dehydratase: B9W14_24245.
9. Enoylpimeloyl-[acp] methyl ester => Pimeloyl-[acyl-carrier protein] methyl ester. Reaction R10122. No gene is listed for this step.
10. Pimeloyl-[acyl-carrier protein] methyl ester => Pimeloyl-[acyl-carrier protein]. Reaction R09725. No gene is listed for this step.

## Thiamine biosynthesis, prokaryotes, AIR (+ DXP/tyrosine) => TMP/TPP (module M00127, partly present)
1. Sulfur-carrier protein => Adenylyl-[sulfur-carrier protein]. Sulfur-carrier protein + ATP <=> Adenylyl-[sulfur-carrier protein] + Diphosphate (R07459, EC 2.7.7.73). Catalysed by sulfur carrier protein ThiS adenylyltransferase: B9W14_06305.
2. Adenylyl-[sulfur-carrier protein] => Thiocarboxy-[sulfur-carrier protein]. Reaction R07461. No gene is listed for this step.
3. New starting compound: L-Tyrosine => Iminoglycine. L-Tyrosine + S-Adenosyl-L-methionine + Reduced acceptor <=> Iminoglycine + 4-Cresol + 5'-Deoxyadenosine + L-Methionine + Acceptor (R10246, EC 4.1.99.19). Catalysed by 2-iminoacetate synthase: B9W14_06315, B9W14_10270.
4. 1-Deoxy-D-xylulose 5-phosphate + Iminoglycine + Thiocarboxy-[sulfur-carrier protein] => 2-[(2R,5Z)-2-Carboxy-4-methylthiazol-5(2H)-ylidene]ethyl phosphate. 1-Deoxy-D-xylulose 5-phosphate + Iminoglycine + Thiocarboxy-[sulfur-carrier protein] <=> 2-[(2R,5Z)-2-Carboxy-4-methylthiazol-5(2H)-ylidene]ethyl phosphate + Sulfur-carrier protein + 2 H2O (R10247, EC 2.8.1.10). Catalysed by thiazole synthase: B9W14_06310.
5. 2-[(2R,5Z)-2-Carboxy-4-methylthiazol-5(2H)-ylidene]ethyl phosphate => 2-(2-Carboxy-4-methylthiazol-5-yl)ethyl phosphate. Reaction R09977. No gene is listed for this step.
6. New starting compound: Aminoimidazole ribotide => 4-Amino-2-methyl-5-(phosphooxymethyl)pyrimidine. Reaction R03472. No gene is listed for this step.
7. 4-Amino-2-methyl-5-(phosphooxymethyl)pyrimidine => 4-Amino-5-hydroxymethyl-2-methylpyrimidine diphosphate. ATP + 4-Amino-2-methyl-5-(phosphooxymethyl)pyrimidine <=> ADP + 4-Amino-5-hydroxymethyl-2-methylpyrimidine diphosphate (R04509, EC 2.7.4.7). Catalysed by hydroxymethylpyrimidine/phosphomethylpyrimidine kinase: B9W14_01905.
8. 4-Amino-5-hydroxymethyl-2-methylpyrimidine diphosphate + 2-(2-Carboxy-4-methylthiazol-5-yl)ethyl phosphate => Thiamin monophosphate. 4-Amino-5-hydroxymethyl-2-methylpyrimidine diphosphate + 2-(2-Carboxy-4-methylthiazol-5-yl)ethyl phosphate <=> Thiamin monophosphate + Diphosphate + CO2 (R10712, EC 2.5.1.3). Catalysed by thiamine-phosphate pyrophosphorylase: B9W14_01915, B9W14_06230.
9. Thiamin monophosphate => Thiamin diphosphate. Reaction R00617. No gene is listed for this step.

## Molybdenum cofactor biosynthesis, GTP => molybdenum cofactor (module M00880, partly present)
1. GTP => (8S)-3',8-Cyclo-7,8-dihydroguanosine 5'-triphosphate. GTP + S-Adenosyl-L-methionine + Reduced acceptor <=> (8S)-3',8-Cyclo-7,8-dihydroguanosine 5'-triphosphate + 5'-Deoxyadenosine + L-Methionine + Acceptor (R09394, EC 4.1.99.22). Catalysed by GTP 3',8-cyclase: B9W14_01730.
2. (8S)-3',8-Cyclo-7,8-dihydroguanosine 5'-triphosphate => Precursor Z. (8S)-3',8-Cyclo-7,8-dihydroguanosine 5'-triphosphate + H2O <=> Precursor Z + Diphosphate (R11372, EC 4.6.1.17). Catalysed by cyclic pyranopterin monophosphate synthase: B9W14_12270.
3. Precursor Z => Molybdopterin. Reaction R09395. No gene is listed for this step.
4. Molybdopterin => Adenylated molybdopterin. ATP + Molybdopterin <=> Diphosphate + Adenylated molybdopterin (R09726, EC 2.7.7.75). Catalysed by molybdopterin adenylyltransferase: B9W14_12275.
5. Adenylated molybdopterin => Molybdoenzyme molybdenum cofactor. Adenylated molybdopterin + Molybdate <=> Molybdoenzyme molybdenum cofactor + AMP + H2O (R09735, EC 2.10.1.1). Catalysed by molybdopterin molybdotransferase: B9W14_18595.

## Adenine ribonucleotide biosynthesis, IMP => ADP,ATP (module M00049, partly present)
1. IMP => N6-(1,2-Dicarboxyethyl)-AMP. GTP + IMP + L-Aspartate <=> GDP + Orthophosphate + N6-(1,2-Dicarboxyethyl)-AMP (R01135, EC 6.3.4.4). Catalysed by adenylosuccinate synthase: B9W14_14565, B9W14_24370.
2. N6-(1,2-Dicarboxyethyl)-AMP => AMP. N6-(1,2-Dicarboxyethyl)-AMP <=> Fumarate + AMP (R01083, EC 4.3.2.2). Catalysed by adenylosuccinate lyase: B9W14_05770.
3. AMP => ADP. ATP + AMP <=> 2 ADP (R00127, EC 2.7.4.3). Catalysed by adenylate kinase: B9W14_23505.
4. ADP => ATP. Reaction R00331. No gene is listed for this step.

## Pyrimidine ribonucleotide biosynthesis, UMP => UDP/UTP,CDP/CTP (module M00052, partly present)
1. UMP <=> UDP. ATP + UMP <=> ADP + UDP (R00158, EC 2.7.4.22). Catalysed by uridylate kinase: B9W14_05600.
2. UDP <=> UTP. Reaction R00156. No gene is listed for this step.
3. UTP => CTP. ATP + UTP + Ammonia <=> ADP + Orthophosphate + CTP (R00571, EC 6.3.4.2). Catalysed by CTP synthase: B9W14_25410. Alternatively: ATP + UTP + L-Glutamine + H2O <=> ADP + Orthophosphate + CTP + L-Glutamate (R00573, EC 6.3.4.2). Catalysed by CTP synthase: B9W14_25410.
4. CTP <=> CDP. Reaction R00570. No gene is listed for this step.

## Lipoic acid biosynthesis, plants and bacteria, octanoyl-ACP => dihydrolipoyl-E2/H (module M00881, partly present)
1. Octanoyl-[acp] => [Lipoyl-carrier protein E2]-N6-octanoyl-L-lysine. Reaction R12427. No gene is listed for this step.
2. [Lipoyl-carrier protein E2]-N6-octanoyl-L-lysine => Enzyme N6-(dihydrolipoyl)lysine. [Lipoyl-carrier protein E2]-N6-octanoyl-L-lysine + [Fe-S] cluster scaffold protein carrying a [4Fe-4S]2+ cluster + 2 S-Adenosyl-L-methionine + 2 Reduced [2Fe-2S] ferredoxin + 8 H+ <=> Enzyme N6-(dihydrolipoyl)lysine + [Fe-S] cluster scaffold protein + 2 Hydrogen sulfide + 4 Fe2+ + 2 L-Methionine + 2 5'-Deoxyadenosine + 2 Oxidized [2Fe-2S] ferredoxin (R12423, EC 2.8.1.8). Catalysed by lipoyl synthase: B9W14_01845.
3. From the substrate of step 1: Octanoyl-[acp] => [Glycine cleavage system H]-N6-octanoyl-L-lysine. Reaction R12428. No gene is listed for this step.
4. [Glycine cleavage system H]-N6-octanoyl-L-lysine => Dihydrolipoylprotein. [Glycine cleavage system H]-N6-octanoyl-L-lysine + [Fe-S] cluster scaffold protein carrying a [4Fe-4S]2+ cluster + 2 S-Adenosyl-L-methionine + 2 Reduced [2Fe-2S] ferredoxin + 8 H+ <=> Dihydrolipoylprotein + [Fe-S] cluster scaffold protein + 2 Hydrogen sulfide + 4 Fe2+ + 2 L-Methionine + 2 5'-Deoxyadenosine + 2 Oxidized [2Fe-2S] ferredoxin (R12424, EC 2.8.1.8). Catalysed by lipoyl synthase: B9W14_01845.

## Further reactions
* (1R,6R)-6-Hydroxy-2-succinylcyclohexa-2,4-diene-1-carboxylate => 2-Succinylbenzoate. 2-Succinylbenzoate + H2O <=> (1R,6R)-6-Hydroxy-2-succinylcyclohexa-2,4-diene-1-carboxylate (R04031, EC 4.2.1.113). Catalysed by o-succinylbenzoate synthase: B9W14_09570.
* 4-Hydroxybenzoate + all-trans-Polyprenyl diphosphate => 4-Hydroxy-3-polyprenylbenzoate. all-trans-Polyprenyl diphosphate + 4-Hydroxybenzoate <=> 4-Hydroxy-3-polyprenylbenzoate + Diphosphate (R05000, EC 2.5.1.39). Catalysed by 4-hydroxybenzoate polyprenyltransferase: B9W14_21195.
* 4-Hydroxy-3-polyprenylbenzoate => 2-Polyprenylphenol. 2-Polyprenylphenol + CO2 <=> 4-Hydroxy-3-polyprenylbenzoate (R04985, EC 4.1.1.98). Catalysed by 4-hydroxy-3-polyprenylbenzoate decarboxylase: B9W14_21200; flavin prenyltransferase: B9W14_12480.
* D-Fructose 6-phosphate => D-Mannose 6-phosphate. D-Mannose 6-phosphate <=> D-Fructose 6-phosphate (R00772, EC 5.3.1.8). Catalysed by mannose-6-phosphate isomerase: B9W14_14205.
* 7,8-Dihydroneopterin => 6-(Hydroxymethyl)-7,8-dihydropterin. 7,8-Dihydroneopterin <=> Glycolaldehyde + 6-(Hydroxymethyl)-7,8-dihydropterin (R03504, EC 4.1.2.25). Catalysed by dihydroneopterin aldolase / 2-amino-4-hydroxy-6-hydroxymethyldihydropteridine diphosphokinase: B9W14_01240.
* 6-(Hydroxymethyl)-7,8-dihydropterin => Dihydropteroate. 6-(Hydroxymethyl)-7,8-dihydropterin + 4-Aminobenzoate <=> Dihydropteroate + H2O (R03066, EC 2.5.1.15). Catalysed by dihydropteroate synthase: B9W14_19135.
* 6-Hydroxymethyl-7,8-dihydropterin diphosphate => Dihydropteroate. 6-Hydroxymethyl-7,8-dihydropterin diphosphate + 4-Aminobenzoate <=> Diphosphate + Dihydropteroate (R03067, EC 2.5.1.15). Catalysed by dihydropteroate synthase: B9W14_19135.
* Dihydropteroate => Dihydrofolate. ATP + Dihydropteroate + L-Glutamate <=> ADP + Orthophosphate + Dihydrofolate (R02237, EC 6.3.2.12, 6.3.2.17). Catalysed by dihydrofolate synthase / folylpolyglutamate synthase: B9W14_21465.
* D-Glucose 1-phosphate => UDP-glucose. UTP + D-Glucose 1-phosphate <=> Diphosphate + UDP-glucose (R00289, EC 2.7.7.9). Catalysed by UTP--glucose-1-phosphate uridylyltransferase: B9W14_01530, B9W14_20975.
* UDP-glucose => UDP-glucuronate. UDP-glucose + H2O + 2 NAD+ <=> UDP-glucuronate + 2 NADH + 2 H+ (R00286, EC 1.1.1.22). Catalysed by UDPglucose 6-dehydrogenase: B9W14_18430.
* 2-Oxo-3-hydroxy-4-phosphobutanoate <=> O-Phospho-4-hydroxy-L-threonine. O-Phospho-4-hydroxy-L-threonine + 2-Oxoglutarate <=> 2-Oxo-3-hydroxy-4-phosphobutanoate + L-Glutamate (R05085, EC 2.6.1.52). Catalysed by phosphoserine aminotransferase: B9W14_24790.
* 2-Dehydropantoate => (R)-Pantoate. (R)-Pantoate + NADP+ <=> 2-Dehydropantoate + NADPH + H+ (R02472, EC 1.1.1.169). Catalysed by 2-dehydropantoate 2-reductase: B9W14_15420, B9W14_16385.
* Thiamine => Thiamin diphosphate. ATP + Thiamine <=> AMP + Thiamin diphosphate (R00619, EC 2.7.6.2). Catalysed by thiamine pyrophosphokinase: B9W14_05390.
* Dethiobiotin => Biotin. Dethiobiotin + Sulfur donor + 2 S-Adenosyl-L-methionine + 2 e- + 2 H+ <=> Biotin + 2 L-Methionine + 2 5'-Deoxyadenosine (R01078, EC 2.8.1.6). Catalysed by biotin synthase: B9W14_22630.
* Glycine + NAD+ => ADP-5-ethyl-4-methylthiazole-2-carboxylate. NAD+ + Glycine + Hydrogen sulfide <=> Nicotinamide + ADP-5-ethyl-4-methylthiazole-2-carboxylate + 3 H2O (R12026, EC 2.4.2.59). Catalysed by sulfide-dependent adenosine diphosphate thiazole synthase: B9W14_10240.
* (2R)-O-Phospho-3-sulfolactate => (2R)-3-Sulfolactate. (2R)-O-Phospho-3-sulfolactate + H2O <=> (2R)-3-Sulfolactate + Orthophosphate (R05789, EC 3.1.3.71). Catalysed by 2-phosphosulfolactate phosphatase: B9W14_24075.
* L-Valine <=> 3-Methyl-2-oxobutanoic acid. L-Valine + 2-Oxoglutarate <=> 3-Methyl-2-oxobutanoic acid + L-Glutamate (R01214, EC 2.6.1.42). Catalysed by branched-chain amino acid aminotransferase: B9W14_00160, B9W14_03850.
* Chorismate => 4-Amino-4-deoxychorismate. Chorismate + L-Glutamine <=> 4-Amino-4-deoxychorismate + L-Glutamate (R01716, EC 2.6.1.85). Catalysed by para-aminobenzoate synthetase component II: B9W14_06275; para-aminobenzoate synthetase component I: B9W14_06270.
* 4-Amino-4-deoxychorismate => 4-Aminobenzoate. 4-Amino-4-deoxychorismate <=> 4-Aminobenzoate + Pyruvate (R05553, EC 4.1.3.38). Catalysed by 4-amino-4-deoxychorismate lyase: B9W14_06265.
* Phylloquinone => Phylloquinol. Phylloquinone + NADH + H+ <=> Phylloquinol + NAD+ (R03816, EC 1.6.5.2). Catalysed by NAD(P)H dehydrogenase (quinone): B9W14_01430.
* GTP => 7,8-Dihydroneopterin 3'-triphosphate. GTP + H2O <=> 7,8-Dihydroneopterin 3'-triphosphate + Formate (R00424, EC 3.5.4.16). Catalysed by GTP cyclohydrolase IA: B9W14_01230.
* 4-Methyl-5-(2-phosphooxyethyl)thiazole + 4-Amino-5-hydroxymethyl-2-methylpyrimidine diphosphate => Thiamin monophosphate. 4-Amino-5-hydroxymethyl-2-methylpyrimidine diphosphate + 4-Methyl-5-(2-phosphooxyethyl)thiazole <=> Diphosphate + Thiamin monophosphate (R03223, EC 2.5.1.3). Catalysed by thiamine-phosphate pyrophosphorylase: B9W14_01915, B9W14_06230.
* Menaquinone => Menaquinol. Menaquinone + H+ + NADH <=> Menaquinol + NAD+ (R02964, EC 1.6.5.2). Catalysed by NAD(P)H dehydrogenase (quinone): B9W14_01430.
* NAD+ => NADP+. ATP + NAD+ <=> ADP + NADP+ (R00104, EC 2.7.1.23). Catalysed by NAD+ kinase: B9W14_04580.
* 6-Hydroxymethyl-7,8-dihydropterin diphosphate => N-[(7,8-Dihydropterin-6-yl)methyl]-4-(beta-D-ribofuranosyl)aniline 5'-phosphate. 6-Hydroxymethyl-7,8-dihydropterin diphosphate + 4-(beta-D-Ribofuranosyl)aniline 5'-phosphate <=> N-[(7,8-Dihydropterin-6-yl)methyl]-4-(beta-D-ribofuranosyl)aniline 5'-phosphate + Diphosphate (R10339, EC 2.5.1.105). Catalysed by 7,8-dihydropterin-6-yl-methyl-4-(beta-D-ribofuranosyl)aminobenzene 5'-phosphate synthase: B9W14_04730, B9W14_09990, B9W14_13235, B9W14_22695.
* Tetrahydrofolate <=> THF-L-glutamate. ATP + Tetrahydrofolate + L-Glutamate <=> ADP + Orthophosphate + THF-L-glutamate (R00942, EC 6.3.2.17). Catalysed by dihydrofolate synthase / folylpolyglutamate synthase: B9W14_21465.
* Thiamine => 5-(2-Hydroxyethyl)-4-methylthiazole + 4-Amino-5-hydroxymethyl-2-methylpyrimidine. Thiamine + H2O <=> 4-Amino-5-hydroxymethyl-2-methylpyrimidine + 5-(2-Hydroxyethyl)-4-methylthiazole + H+ (R02133, EC 3.5.99.2). Catalysed by thiaminase (transcriptional activator TenA): B9W14_07145.
* 4-Amino-5-hydroxymethyl-2-methylpyrimidine => 4-Amino-2-methyl-5-(phosphooxymethyl)pyrimidine. ATP + 4-Amino-5-hydroxymethyl-2-methylpyrimidine <=> ADP + 4-Amino-2-methyl-5-(phosphooxymethyl)pyrimidine (R03471, EC 2.7.1.49). Catalysed by hydroxymethylpyrimidine/phosphomethylpyrimidine kinase: B9W14_01905.
* 5-(2-Hydroxyethyl)-4-methylthiazole => 4-Methyl-5-(2-phosphooxyethyl)thiazole. ATP + 5-(2-Hydroxyethyl)-4-methylthiazole <=> ADP + 4-Methyl-5-(2-phosphooxyethyl)thiazole (R04448, EC 2.7.1.50). Catalysed by hydroxyethylthiazole kinase: B9W14_01910, B9W14_07860.
* Enzyme N6-(dihydrolipoyl)lysine <=> Enzyme N6-(lipoyl)lysine. Enzyme N6-(dihydrolipoyl)lysine + NAD+ <=> Enzyme N6-(lipoyl)lysine + NADH + H+ (R07618, EC 1.8.1.4). Catalysed by dihydrolipoyl dehydrogenase: B9W14_22275.
* L-Methionine => S-Adenosyl-L-methionine. Orthophosphate + Diphosphate + S-Adenosyl-L-methionine <=> ATP + L-Methionine + H2O (R00177, EC 2.5.1.6). Catalysed by S-adenosylmethionine synthetase: B9W14_00045, B9W14_17310, B9W14_25620.
* Nicotinamide => Nicotinate. Nicotinamide + H2O <=> Nicotinate + Ammonia (R01268, EC 3.5.1.19). Catalysed by nicotinamidase/pyrazinamidase: B9W14_20595.
* Nicotinate => Nicotinate D-ribonucleotide. Nicotinate D-ribonucleotide + Diphosphate + ADP + Orthophosphate <=> Nicotinate + 5-Phospho-alpha-D-ribose 1-diphosphate + ATP + H2O + H+ (R01724, EC 6.3.4.21). Catalysed by nicotinate phosphoribosyltransferase: B9W14_07430.
* Cob(I)alamin => Cobamide coenzyme. ATP + Cob(I)alamin <=> Triphosphate + Cobamide coenzyme (R01492, EC 2.5.1.154, 2.5.1.17). Catalysed by ethanolamine utilization cobalamin adenosyltransferase: B9W14_11215; cob(I)alamin adenosyltransferase: B9W14_19420.
* L-Cysteine => [Enzyme]-S-sulfanylcysteine. [Enzyme]-cysteine + L-Cysteine <=> [Enzyme]-S-sulfanylcysteine + L-Alanine (R07460, EC 2.8.1.7). Catalysed by cysteine desulfurase: B9W14_05115, B9W14_11650.
* Octanoic acid => [Lipoyl-carrier protein E2]-N6-octanoyl-L-lysine. ATP + Octanoic acid + Lipoyl-carrier protein E2 <=> [Lipoyl-carrier protein E2]-N6-octanoyl-L-lysine + AMP + Diphosphate (R12429, EC 6.3.1.20). Catalysed by lipoate---protein ligase: B9W14_01840, B9W14_08210.
* THF-polyglutamate <=> THF-polyglutamate. ATP + THF-polyglutamate(n) + L-Glutamate <=> ADP + Orthophosphate + THF-polyglutamate(n+1) (R04241, EC 6.3.2.17). Catalysed by dihydrofolate synthase / folylpolyglutamate synthase: B9W14_21465.

## Modules complete in this genome
* De novo pyrimidine biosynthesis, glutamine (+ PRPP) => UMP (M00051)
* C1-unit interconversion, prokaryotes (M00140)
* NAD biosynthesis, aspartate => quinolinate => NAD (M00115)
* Coenzyme A biosynthesis, pantothenate => CoA (M00120)
* Cobalamin biosynthesis, cobyrinate a,c-diamide => cobalamin (M00122)
* Heme biosynthesis, archaea, siroheme => heme (M00847)
* Cobalamin biosynthesis, anaerobic, uroporphyrinogen III => sirohydrochlorin => cobyrinate a,c-diamide (M00924)
